# Metabolic pathways - Pseudoalteromonas sp. KAN5 (part 6 of 6)
KEGG pathway pska01100
Organism: Pseudoalteromonas sp. KAN5 (Prokaryotes > Bacteria > other Gammaproteobacteria > Pseudoalteromonas)
Projected from a reference pathway through KEGG orthologs, so not all of it need apply to this organism.
Only part of this genome's gene assignments is listed here.

## Further reactions
* Starch <=> alpha-D-Glucose. Starch + H2O <=> D-Glucose + Starch (R01790, EC 3.2.1.3). Catalysed by glucoamylase: cga.
* Maltose <=> D-Glucose. Maltose + H2O <=> 2 D-Glucose (R00028, EC 3.2.1.20). Catalysed by alpha-glucosidase: aglA, susB.
* Tetrahydrobiopterin <=> 4a-Hydroxytetrahydrobiopterin. L-Phenylalanine + Tetrahydrobiopterin + Oxygen <=> L-Tyrosine + 4a-Hydroxytetrahydrobiopterin (R07211, EC 1.14.16.1). Catalysed by phenylalanine-4-hydroxylase: phhA.
* 4a-Hydroxytetrahydrobiopterin <=> Dihydrobiopterin. 4a-Hydroxytetrahydrobiopterin <=> Dihydrobiopterin + H2O (R04734, EC 4.2.1.96). Catalysed by 4a-hydroxytetrahydrobiopterin dehydratase: KAN5_05710.
* Tetrahydrobiopterin <=> 7,8-Dihydrobiopterin. Tetrahydrobiopterin + NADP+ <=> 7,8-Dihydrobiopterin + NADPH + H+ (R11765, EC 1.5.1.3). Catalysed by dihydrofolate reductase: folA.
* Naringenin <=> Naringenin 7-O-beta-D-glucoside. Naringenin 7-O-beta-D-glucoside + H2O <=> Naringenin + beta-D-Glucose (R13081, EC 3.2.1.21). Catalysed by beta-glucosidase: celD_1, celD_2.
* (S)-4-Hydroxymandelonitrile <=> Dhurrin. Dhurrin + H2O <=> (S)-4-Hydroxymandelonitrile + beta-D-Glucose (R10035, EC 3.2.1.21). Catalysed by beta-glucosidase: celD_1, celD_2.
* Reduced FMN <=> Prenylated FMNH2. Dimethylallyl phosphate + Reduced FMN <=> Prenylated FMNH2 + Orthophosphate (R11225, EC 2.5.1.129). Catalysed by flavin prenyltransferase: ubiX.
* S-(Hydroxymethyl)glutathione <=> S-Formylglutathione. S-(Hydroxymethyl)glutathione + NAD+ <=> S-Formylglutathione + NADH + H+ (R06983, EC 1.1.1.284). Catalysed by S-(hydroxymethyl)glutathione dehydrogenase / alcohol dehydrogenase: KAN5_10290.
* S-Formylglutathione <=> Formate. S-Formylglutathione + H2O <=> Formate + Glutathione (R00527, EC 3.1.2.12). Catalysed by S-formylglutathione hydrolase: yeiG (KAN5_10280).
* 5-Oxoproline <=> L-Glutamate. ATP + 5-Oxoproline + 2 H2O <=> ADP + Orthophosphate + L-Glutamate (R00251, EC 3.5.2.9). Catalysed by 5-oxoprolinase (ATP-hydrolysing) subunit B: KAN5_12200; 5-oxoprolinase (ATP-hydrolysing) subunit C: KAN5_12210.
* Propanoate <=> Propanoyl-CoA. ATP + Propanoate + CoA <=> AMP + Diphosphate + Propanoyl-CoA (R00925, EC 6.2.1.1). Catalysed by acetyl-CoA synthetase: acsA.
* Propanoate <=> Propanoyl phosphate. ATP + Propanoate <=> ADP + Propanoyl phosphate (R01353, EC 2.7.2.1). Catalysed by acetate kinase: ackA.
* myo-Inositol 4-phosphate <=> myo-Inositol. myo-Inositol 4-phosphate + H2O <=> myo-Inositol + Orthophosphate (R01186, EC 3.1.3.25). Catalysed by myo-inositol-1(or 4)-monophosphatase: KAN5_24390.
* N-Carbamoylputrescine <=> Putrescine. N-Carbamoylputrescine + H2O <=> Putrescine + CO2 + Ammonia (R01152, EC 3.5.1.53). Catalysed by N-carbamoylputrescine amidase: aguB (KAN5_09600).
* 3,4-Dihydroxymandelaldehyde <=> 3,4-Dihydroxyphenylethyleneglycol. 3,4-Dihydroxyphenylethyleneglycol + NAD+ <=> 3,4-Dihydroxymandelaldehyde + NADH + H+ (R04880, EC 1.1.1.1). Catalysed by S-(hydroxymethyl)glutathione dehydrogenase / alcohol dehydrogenase: KAN5_10290.
* L-Glutamate 5-semialdehyde <=> L-Glutamate. L-Glutamate 5-semialdehyde + NAD+ + H2O <=> L-Glutamate + NADH + H+ (R00245, EC 1.2.1.88). Catalysed by RHH-type transcriptional regulator, proline utilization regulon repressor / proline dehydrogenase / delta 1-pyrroline-5-carboxylate dehydrogenase: putA_1.
* 3'-Phosphoadenylyl sulfate <=> Adenylyl sulfate. 3'-Phosphoadenylyl sulfate + H2O <=> Adenylyl sulfate + Orthophosphate (R00508, EC 3.1.3.7). Catalysed by 3'(2'), 5'-bisphosphate nucleotidase: cysQ (KAN5_30550), cysQ-2 (KAN5_31310).
* sn-Glycerol 3-phosphate <=> Glycerone phosphate. sn-Glycerol 3-phosphate + NAD+ <=> Glycerone phosphate + NADH + H+ (R00842, EC 1.1.1.94). Catalysed by glycerol-3-phosphate dehydrogenase (NAD(P)+): gpsA (KAN5_00510).
* sn-Glycerol 3-phosphate <=> Glycerone phosphate. sn-Glycerol 3-phosphate + NADP+ <=> Glycerone phosphate + NADPH + H+ (R00844, EC 1.1.1.94). Catalysed by glycerol-3-phosphate dehydrogenase (NAD(P)+): gpsA.
* sn-Glycerol 3-phosphate <=> 1-Acyl-sn-glycerol 3-phosphate. Acyl phosphate + sn-Glycerol 3-phosphate <=> 1-Acyl-sn-glycerol 3-phosphate + Orthophosphate (R12241, EC 2.3.1.275). Catalysed by acyl phosphate:glycerol-3-phosphate acyltransferase: plsY (KAN5_22820).
* 1-Organyl-2-lyso-sn-glycero-3-phosphocholine <=> 1-Radyl-2-acyl-sn-glycero-3-phosphocholine. 1-Radyl-2-acyl-sn-glycero-3-phosphocholine + H2O <=> 1-Organyl-2-lyso-sn-glycero-3-phosphocholine + Carboxylate (R07387, EC 3.1.1.4). Catalysed by phospholipase A1/A2: KAN5_25430.
* 1,2-Diacyl-sn-glycerol <=> Phosphatidate. ATP + 1,2-Diacyl-sn-glycerol <=> ADP + Phosphatidate (R02240, EC 2.7.1.107). Catalysed by diacylglycerol kinase (ATP): dgkA (KAN5_22280), KAN5_31740.
* N-Acetyl-D-glucosamine 6-phosphate <=> D-Glucosamine 6-phosphate. N-Acetyl-D-glucosamine 6-phosphate + H2O <=> D-Glucosamine 6-phosphate + Acetate (R02059, EC 3.5.1.25). Catalysed by N-acetylglucosamine-6-phosphate deacetylase: nagA_1 (KAN5_15220).
* N-Acetyl-D-glucosamine 6-phosphate <=> N-Acetylmuramic acid 6-phosphate. (R)-Lactate + N-Acetyl-D-glucosamine 6-phosphate <=> N-Acetylmuramic acid 6-phosphate + H2O (R08555, EC 4.2.1.126). Catalysed by N-acetylmuramic acid 6-phosphate etherase: murQ2 (KAN5_03760).
* 3-(Methylthio)propanoate <=> 1,2-Dihydroxy-5-(methylthio)pent-1-en-3-one. 1,2-Dihydroxy-5-(methylthio)pent-1-en-3-one + Oxygen <=> 3-(Methylthio)propanoate + Formate + CO (R07363, EC 1.13.11.53). Catalysed by 1,2-dihydroxy-3-keto-5-methylthiopentene dioxygenase: mtnD.
* Globotriaosylceramide <=> Globoside. H2O + Globoside <=> N-Acetyl-D-galactosamine + Globotriaosylceramide (R05963, EC 3.2.1.52). Catalysed by hexosaminidase: hexB.
* GM3 <=> GM2. GM2 + H2O <=> GM3 + N-Acetyl-D-galactosamine (R06004, EC 3.2.1.52). Catalysed by hexosaminidase: hexB.
* Pectate <=> 4-(4-Deoxy-alpha-D-gluc-4-enuronosyl)-D-galacturonate. Pectate <=> 4-(4-Deoxy-alpha-D-gluc-4-enuronosyl)-D-galacturonate + Pectate (R02361, EC 4.2.2.2). Catalysed by pectate lyase: KAN5_07240.
* CDP-diacylglycerol <=> Phosphatidylglycerophosphate. CDP-diacylglycerol + sn-Glycerol 3-phosphate <=> CMP + Phosphatidylglycerophosphate (R01801, EC 2.7.8.5). Catalysed by CDP-diacylglycerol---glycerol-3-phosphate 3-phosphatidyltransferase: pgsA (KAN5_15050).
* Phosphatidylglycerophosphate <=> Phosphatidylglycerol. Phosphatidylglycerophosphate + H2O <=> Phosphatidylglycerol + Orthophosphate (R02029, EC 3.1.3.27). Catalysed by phosphatidylglycerophosphatase A: pgpA (KAN5_20670).
* D-Glucose 6-phosphate <=> D-Glucose. ATP + D-Glucose <=> ADP + D-Glucose 6-phosphate (R00299, EC 2.7.1.2). Catalysed by glucokinase: glk; glucokinase: KAN5_02800.
* D-Glucose 6-phosphate <=> D-Fructose 6-phosphate (R00771, EC 5.3.1.9). Catalysed by glucose-6-phosphate isomerase: pgi.
* Lactosylceramide sulfate <=> Gangliotriaosylceramide-II3 sulfate. Gangliotriaosylceramide-II3 sulfate + H2O <=> Lactosylceramide sulfate + N-Acetyl-D-galactosamine (R12963, EC 3.2.1.52). Catalysed by hexosaminidase: hexB.
* Cys-Gly <=> Glycine + L-Cysteine. Cys-Gly + H2O <=> L-Cysteine + Glycine (R00899, EC 3.4.11.1, 3.4.11.2, 3.4.11.23). Catalysed by leucyl aminopeptidase: pepA1 (KAN5_12190), KAN5_20990, pepA (KAN5_21510); aminopeptidase N: pepN_1 (KAN5_12870); PepB aminopeptidase: KAN5_01140.
* R-S-Cysteinylglycine <=> S-Substituted L-cysteine. R-S-Cysteinylglycine + H2O <=> S-Substituted L-cysteine + Glycine (R04951, EC 3.4.11.1, 3.4.11.2, 3.4.11.23). Catalysed by leucyl aminopeptidase: pepA1, KAN5_20990, pepA; aminopeptidase N: pepN_1; PepB aminopeptidase: KAN5_01140.
* Glutathione disulfide <=> Glutathione. 2 Glutathione + NADP+ <=> Glutathione disulfide + NADPH + H+ (R00115, EC 1.8.1.7). Catalysed by glutathione reductase (NADPH): gor (KAN5_23330).
* Glutathione disulfide <=> Glutathione. Hydrogen peroxide + 2 Glutathione <=> Glutathione disulfide + 2 H2O (R00274, EC 1.11.1.9). Catalysed by glutathione peroxidase: gpo_1 (KAN5_08970), gpo_2 (KAN5_29720), KAN5_32900.
* Glutathione disulfide <=> Glutathione. 2 Glutathione + ROOH <=> Glutathione disulfide + H2O + ROH (R12578, EC 1.11.1.27). Catalysed by glutathione-dependent peroxiredoxin: KAN5_18950; glutaredoxin/glutathione-dependent peroxiredoxin: KAN5_23260.
* Nitroalkane <=> Nitrite. Ethylnitronate + Oxygen + Reduced FMN <=> Acetaldehyde + Nitrite + FMN + H2O (R00025, EC 1.13.12.16). Catalysed by nitronate monooxygenase: KAN5_21230.
* Peptide <=> L-Proline. Peptide + H2O <=> L-Proline + Peptide (R00135, EC 3.4.11.5). Catalysed by proline iminopeptidase: pip (KAN5_25470).
* 4-Hydroxy-2-oxoglutarate <=> Glyoxylate. 4-Hydroxy-2-oxoglutarate <=> Pyruvate + Glyoxylate (R00470, EC 4.1.3.42). Catalysed by 2-dehydro-3-deoxyphosphogluconate aldolase / (4S)-4-hydroxy-2-oxoglutarate aldolase: KAN5_09320.
* L-Asparagine <=> L-Aspartate. ATP + L-Aspartate + Ammonia <=> AMP + Diphosphate + L-Asparagine (R00483, EC 6.3.1.1). Catalysed by aspartate--ammonia ligase: asnA (KAN5_33530).
* L-Asparagine <=> L-Aspartate. L-Asparagine + H2O <=> L-Aspartate + Ammonia (R00485, EC 3.5.1.1). Catalysed by L-asparaginase: KAN5_10530; L-asparaginase / beta-aspartyl-peptidase: iaaA (KAN5_07730).
* L-Asparagine <=> L-Aspartate. ATP + L-Aspartate + L-Glutamine + H2O <=> AMP + Diphosphate + L-Asparagine + L-Glutamate (R00578, EC 6.3.5.4). Catalysed by asparagine synthase (glutamine-hydrolysing): asnB (KAN5_12230).
* ITP <=> IDP. ITP + H2O <=> IDP + Orthophosphate (R00719, EC 3.6.1.73). Catalysed by inosine/xanthosine triphosphatase: KAN5_32800.
* ITP <=> IMP. ITP + H2O <=> IMP + Diphosphate (R00720, EC 3.6.1.66). Catalysed by XTP/dITP diphosphohydrolase: rdgB; nucleoside triphosphate diphosphatase: KAN5_19240.
* Ethanol <=> Acetaldehyde. Ethanol + NADP+ <=> Acetaldehyde + NADPH + H+ (R00746, EC 1.1.1.2). Catalysed by alcohol dehydrogenase (NADP+): KAN5_09380.
* Ethanol <=> Acetaldehyde. Ethanol + NAD+ <=> Acetaldehyde + NADH + H+ (R00754, EC 1.1.1.1). Catalysed by S-(hydroxymethyl)glutathione dehydrogenase / alcohol dehydrogenase: KAN5_10290.
* ADP-ribose <=> D-Ribose 5-phosphate. ADP-ribose + H2O <=> AMP + D-Ribose 5-phosphate (R01054, EC 3.6.1.13, 3.6.1.-). Catalysed by ADP-ribose diphosphatase: KAN5_21670; ADP compounds hydrolase: nudE (KAN5_30540).
* 2-Oxosuccinamate <=> Oxaloacetate. 2-Oxosuccinamate + H2O <=> Oxaloacetate + Ammonia (R00348, EC 3.5.1.3). Catalysed by omega-amidase: KAN5_29620.
* Cob(I)alamin <=> Cobamide coenzyme. ATP + Cob(I)alamin <=> Triphosphate + Cobamide coenzyme (R01492, EC 2.5.1.17). Catalysed by cob(I)alamin adenosyltransferase: KAN5_20470.
* Deoxycytidine <=> dCMP. dCMP + H2O <=> Deoxycytidine + Orthophosphate (R01664, EC 3.1.3.5, 3.1.3.-). Catalysed by 5'/3'-nucleotidase: surE; pyrimidine 5'-nucleotidase: yjjG.
* Pyridoxal <=> Pyridoxamine. Pyridoxamine + H2O + Oxygen <=> Pyridoxal + Ammonia + Hydrogen peroxide (R01710, EC 1.4.3.5). Catalysed by pyridoxamine 5'-phosphate oxidase: pdxH.
* Pyridoxal <=> Pyridoxine. Pyridoxine + Oxygen <=> Pyridoxal + Hydrogen peroxide (R01711, EC 1.4.3.5). Catalysed by pyridoxamine 5'-phosphate oxidase: pdxH.
* (R)-S-Lactoylglutathione <=> (R)-Lactate. (R)-S-Lactoylglutathione + H2O <=> Glutathione + (R)-Lactate (R01736, EC 3.1.2.6). Catalysed by hydroxyacylglutathione hydrolase: KAN5_10190, gloB (KAN5_15630).
* O-Acetyl-L-homoserine <=> L-Homoserine. Acetyl-CoA + L-Homoserine <=> CoA + O-Acetyl-L-homoserine (R01776, EC 2.3.1.31). Catalysed by homoserine O-succinyltransferase/O-acetyltransferase: metA.
* D-Glucosamine <=> D-Glucosamine 6-phosphate. ATP + D-Glucosamine <=> ADP + D-Glucosamine 6-phosphate (R01961, EC 2.7.1.8). Catalysed by glucosamine kinase: KAN5_03750, nagK (KAN5_15230).
* O-Acetyl-L-homoserine <=> L-Homocysteine. O-Acetyl-L-homoserine + Thiosulfate + Thioredoxin + H+ <=> L-Homocysteine + Sulfite + Thioredoxin disulfide + Acetate (R02026). Catalysed by cystathionine gamma-synthase: metB.
* (S)-Lactaldehyde <=> (S)-Lactate. (S)-Lactaldehyde + NAD+ + H2O <=> (S)-Lactate + NADH + H+ (R01446, EC 1.2.1.22). Catalysed by lactaldehyde dehydrogenase / glycolaldehyde dehydrogenase: KAN5_14680.
* Arachidonate <=> Phosphatidylcholine. Phosphatidylcholine + H2O <=> 1-Acyl-sn-glycero-3-phosphocholine + Arachidonate (R01317, EC 3.1.1.4). Catalysed by phospholipase A1/A2: KAN5_25430.
* Nicotinamide-beta-riboside <=> Nicotinamide D-ribonucleotide. Nicotinamide D-ribonucleotide + H2O <=> Nicotinamide-beta-riboside + Orthophosphate (R02323, EC 3.1.3.5). Catalysed by 5'/3'-nucleotidase: surE.
* Nicotinamide D-ribonucleotide <=> NAD+. NAD+ + H2O <=> AMP + Nicotinamide D-ribonucleotide (R00103, EC 3.6.1.22, 3.6.1.9). Catalysed by NAD+ diphosphatase: KAN5_15190; nucleoside triphosphate diphosphatase: KAN5_19240.
* Nicotinamide D-ribonucleotide <=> NAD+. ATP + Nicotinamide D-ribonucleotide <=> Diphosphate + NAD+ (R00137, EC 2.7.7.18). Catalysed by nicotinate-nucleotide adenylyltransferase: nadD.
* Nicotinamide D-ribonucleotide <=> Nicotinate D-ribonucleotide. Nicotinamide D-ribonucleotide + H2O <=> Nicotinate D-ribonucleotide + Ammonia (R02322, EC 3.5.1.42). Catalysed by nicotinamide-nucleotide amidase: KAN5_00760.
* Deoxyuridine <=> dUMP. dUMP + H2O <=> Deoxyuridine + Orthophosphate (R02102, EC 3.1.3.5, 3.1.3.-). Catalysed by 5'/3'-nucleotidase: surE; pyrimidine 5'-nucleotidase: yjjG.
* (R)-Lactaldehyde <=> Methylglyoxal. (R)-Lactaldehyde + NAD+ <=> Methylglyoxal + NADH + H+ (R02527, EC 1.1.1.79). Catalysed by glyoxylate/hydroxypyruvate reductase: KAN5_04450.
* (R)-S-Lactoylglutathione <=> Methylglyoxal. (R)-S-Lactoylglutathione <=> Glutathione + Methylglyoxal (R02530, EC 4.4.1.5). Catalysed by lactoylglutathione lyase: gloA (KAN5_16580).
* beta-D-Fructose 6-phosphate <=> alpha-D-Glucose 6-phosphate. alpha-D-Glucose 6-phosphate <=> beta-D-Fructose 6-phosphate (R02740, EC 5.3.1.9). Catalysed by glucose-6-phosphate isomerase: pgi.
* 2-Deoxy-D-ribose 5-phosphate <=> D-Glyceraldehyde 3-phosphate. 2-Deoxy-D-ribose 5-phosphate <=> D-Glyceraldehyde 3-phosphate + Acetaldehyde (R01066, EC 4.1.2.4). Catalysed by deoxyribose-phosphate aldolase: deoC2 (KAN5_31370).
* 3-Oxoacyl-[acyl-carrier protein] <=> (3R)-3-Hydroxyacyl-[acyl-carrier protein]. (3R)-3-Hydroxyacyl-[acyl-carrier protein] + NADP+ <=> 3-Oxoacyl-[acyl-carrier protein] + NADPH + H+ (R02767, EC 1.1.1.100). Catalysed by 3-oxoacyl-[acyl-carrier protein] reductase: fabG_1, ivdG.
* (3R)-3-Hydroxyacyl-[acyl-carrier protein] <=> trans-2,3-Dehydroacyl-[acyl-carrier protein]. (3R)-3-Hydroxyacyl-[acyl-carrier protein] <=> trans-2,3-Dehydroacyl-[acyl-carrier protein] + H2O (R10208, EC 4.2.1.59). Catalysed by 3-hydroxyacyl-[acyl-carrier protein] dehydratase / trans-2-decenoyl-[acyl-carrier protein] isomerase: fabA; 3-hydroxyacyl-[acyl-carrier-protein] dehydratase: fabZ.
* UDP-N-acetylmuramoyl-L-alanine <=> UDP-N-acetylmuramoyl-L-alanyl-D-glutamate. ATP + UDP-N-acetylmuramoyl-L-alanine + D-Glutamate <=> ADP + Orthophosphate + UDP-N-acetylmuramoyl-L-alanyl-D-glutamate (R02783, EC 6.3.2.9). Catalysed by UDP-N-acetylmuramoylalanine--D-glutamate ligase: murD (KAN5_32680).
* UDP-N-acetylmuramoyl-L-alanyl-gamma-D-glutamyl-L-lysine <=> UDPMurNAc(oyl-L-Ala-D-gamma-Glu-L-Lys-D-Ala-D-Ala). ATP + UDP-N-acetylmuramoyl-L-alanyl-gamma-D-glutamyl-L-lysine + D-Alanyl-D-alanine <=> ADP + Orthophosphate + UDPMurNAc(oyl-L-Ala-D-gamma-Glu-L-Lys-D-Ala-D-Ala) (R04573, EC 6.3.2.10). Catalysed by UDP-N-acetylmuramoyl-tripeptide--D-alanyl-D-alanine ligase: murF.
* UDPMurNAc(oyl-L-Ala-D-gamma-Glu-L-Lys-D-Ala-D-Ala) <=> MurAc(oyl-L-Ala-D-gamma-Glu-L-Lys-D-Ala-D-Ala)-diphospho-undecaprenol. UDPMurNAc(oyl-L-Ala-D-gamma-Glu-L-Lys-D-Ala-D-Ala) + di-trans,poly-cis-Undecaprenyl phosphate <=> UMP + MurAc(oyl-L-Ala-D-gamma-Glu-L-Lys-D-Ala-D-Ala)-diphospho-undecaprenol (R05629, EC 2.7.8.13). Catalysed by phospho-N-acetylmuramoyl-pentapeptide-transferase: mraY.
* MurAc(oyl-L-Ala-D-gamma-Glu-L-Lys-D-Ala-D-Ala)-diphospho-undecaprenol <=> Undecaprenyl-diphospho-N-acetylmuramoyl-(N-acetylglucosamine)-L-alanyl-gamma-D-glutamyl-L-lysyl-D-alanyl-D-alanine. MurAc(oyl-L-Ala-D-gamma-Glu-L-Lys-D-Ala-D-Ala)-diphospho-undecaprenol + UDP-N-acetyl-alpha-D-glucosamine <=> Undecaprenyl-diphospho-N-acetylmuramoyl-(N-acetylglucosamine)-L-alanyl-gamma-D-glutamyl-L-lysyl-D-alanyl-D-alanine + UDP (R05662, EC 2.4.1.227). Catalysed by UDP-N-acetylglucosamine--N-acetylmuramyl-(pentapeptide) pyrophosphoryl-undecaprenol N-acetylglucosamine transferase: murG.
* XTP <=> Xanthosine 5'-phosphate. XTP + H2O <=> Xanthosine 5'-phosphate + Diphosphate (R02720, EC 3.6.1.66). Catalysed by XTP/dITP diphosphohydrolase: rdgB.
* Pantetheine <=> Pantetheine 4'-phosphate. ATP + Pantetheine <=> ADP + Pantetheine 4'-phosphate (R02971, EC 2.7.1.33). Catalysed by type III pantothenate kinase: coaX.
* Leukotriene B4 <=> Leukotriene A4. Leukotriene A4 + H2O <=> Leukotriene B4 (R03057, EC 3.3.2.6). Catalysed by leukotriene-A4 hydrolase: KAN5_26900.
* UDP-N-acetylmuramoyl-L-alanine <=> UDP-N-acetylmuramate. ATP + UDP-N-acetylmuramate + L-Alanine <=> ADP + Orthophosphate + UDP-N-acetylmuramoyl-L-alanine (R03193, EC 6.3.2.8). Catalysed by UDP-N-acetylmuramate--alanine ligase: murC (KAN5_32710).
* O-Acetyl-L-homoserine <=> L-Cystathionine. O-Acetyl-L-homoserine + L-Cysteine <=> L-Cystathionine + Acetate (R03217, EC 2.5.1.48). Catalysed by cystathionine gamma-synthase: metB.
* 2',3'-Cyclic AMP <=> 3'-AMP. 2',3'-Cyclic AMP + H2O <=> 3'-AMP (R03537, EC 3.1.4.16). Catalysed by 2',3'-cyclic-nucleotide 2'-phosphodiesterase / 3'-nucleotidase: cpdB (KAN5_21470).
* 3'-AMP <=> Adenosine. 3'-AMP + H2O <=> Adenosine + Orthophosphate (R01562, EC 3.1.3.6). Catalysed by 2',3'-cyclic-nucleotide 2'-phosphodiesterase / 3'-nucleotidase: cpdB; 5'/3'-nucleotidase: surE.
* 2',3'-Cyclic UMP <=> 3'-UMP. 2',3'-Cyclic UMP + H2O <=> 3'-UMP (R03538, EC 3.1.4.16). Catalysed by 2',3'-cyclic-nucleotide 2'-phosphodiesterase / 3'-nucleotidase: cpdB.
* 3'-UMP <=> Uridine. 3'-UMP + H2O <=> Uridine + Orthophosphate (R01877, EC 3.1.3.6). Catalysed by 2',3'-cyclic-nucleotide 2'-phosphodiesterase / 3'-nucleotidase: cpdB; 5'/3'-nucleotidase: surE.
* Carbamate <=> Carbamoyl phosphate. ATP + Carbamate <=> ADP + Carbamoyl phosphate (R01395, EC 6.3.5.5). Catalysed by carbamoyl-phosphate synthase large subunit: carB; carbamoyl-phosphate synthase small subunit: carA.
* D-Allose 6-phosphate <=> D-Allulose 6-phosphate (R09030, EC 5.3.1.6). Catalysed by ribose 5-phosphate isomerase B: KAN5_02650.
* L-Selenocysteine <=> L-Alanine + Hydrogen selenide. L-Selenocysteine + Reduced acceptor <=> Hydrogen selenide + L-Alanine + Acceptor (R03599, EC 4.4.1.16). Catalysed by cysteine desulfurase / selenocysteine lyase: KAN5_12630.
* Linoleate <=> Phosphatidylcholine. Phosphatidylcholine + H2O <=> 1-Acyl-sn-glycero-3-phosphocholine + Linoleate (R07064, EC 3.1.1.4). Catalysed by phospholipase A1/A2: KAN5_25430.
* Glutaminyl-tRNA <=> L-Glutamine. ATP + L-Glutamine + tRNA(Gln) <=> AMP + Diphosphate + Glutaminyl-tRNA (R03652, EC 6.1.1.18). Catalysed by glutaminyl-tRNA synthetase: glnS (KAN5_12510).
* Phylloquinone <=> Phylloquinol. Phylloquinone + NADH + H+ <=> Phylloquinol + NAD+ (R03816, EC 1.6.5.2). Catalysed by NAD(P)H dehydrogenase (quinone): KAN5_07580.
* 2',3'-Cyclic CMP <=> 3'-CMP. 2',3'-Cyclic CMP + H2O <=> 3'-CMP (R03929, EC 3.1.4.16). Catalysed by 2',3'-cyclic-nucleotide 2'-phosphodiesterase / 3'-nucleotidase: cpdB.
* 3'-CMP <=> Cytidine. 3'-CMP + H2O <=> Cytidine + Orthophosphate (R02370, EC 3.1.3.6). Catalysed by 2',3'-cyclic-nucleotide 2'-phosphodiesterase / 3'-nucleotidase: cpdB; 5'/3'-nucleotidase: surE.
* 3-Hydroxyisovaleryl-CoA <=> 3-Methylcrotonyl-CoA. 3-Hydroxyisovaleryl-CoA <=> 3-Methylcrotonyl-CoA + H2O (R04137, EC 4.2.1.17). Catalysed by 3-hydroxyacyl-CoA dehydrogenase / enoyl-CoA hydratase / 3-hydroxybutyryl-CoA epimerase: fadJ; 3-hydroxyacyl-CoA dehydrogenase / enoyl-CoA hydratase / 3-hydroxybutyryl-CoA epimerase / enoyl-CoA isomerase: fadB.
* 2-Aminoethylphosphonate <=> Phosphonoacetaldehyde. 2-Aminoethylphosphonate + Pyruvate <=> Phosphonoacetaldehyde + L-Alanine (R04152, EC 2.6.1.37). Catalysed by 2-aminoethylphosphonate-pyruvate transaminase: phnW (KAN5_09720).
* Globoside <=> alpha-D-Galactosyl-(1->4)-beta-D-galactosyl-(1->4)-beta-D-glucosyl-(1<->1)-ceramide. alpha-D-Galactosyl-(1->4)-beta-D-galactosyl-(1->4)-beta-D-glucosyl-(1<->1)-ceramide + N-Acetyl-D-galactosamine <=> Globoside + H2O (R04184, EC 3.2.1.52). Catalysed by hexosaminidase: hexB.
* (2S,3S)-3-Hydroxy-2-methylbutanoyl-CoA <=> 2-Methylacetoacetyl-CoA. (2S,3S)-3-Hydroxy-2-methylbutanoyl-CoA + NAD+ <=> 2-Methylacetoacetyl-CoA + NADH + H+ (R04203, EC 1.1.1.35). Catalysed by 3-hydroxyacyl-CoA dehydrogenase / enoyl-CoA hydratase / 3-hydroxybutyryl-CoA epimerase: fadJ; 3-hydroxyacyl-CoA dehydrogenase / enoyl-CoA hydratase / 3-hydroxybutyryl-CoA epimerase / enoyl-CoA isomerase: fadB.
* (2S,3S)-3-Hydroxy-2-methylbutanoyl-CoA <=> 2-Methylbut-2-enoyl-CoA. (2S,3S)-3-Hydroxy-2-methylbutanoyl-CoA <=> 2-Methylbut-2-enoyl-CoA + H2O (R04204, EC 4.2.1.17). Catalysed by 3-hydroxyacyl-CoA dehydrogenase / enoyl-CoA hydratase / 3-hydroxybutyryl-CoA epimerase: fadJ; 3-hydroxyacyl-CoA dehydrogenase / enoyl-CoA hydratase / 3-hydroxybutyryl-CoA epimerase / enoyl-CoA isomerase: fadB.
* N-Acetyl-D-galactosaminyl-(N-acetylneuraminyl)-D-galactosyl-D-glucosylceramide <=> GM3. N-Acetyl-D-galactosaminyl-(N-acetylneuraminyl)-D-galactosyl-D-glucosylceramide + H2O <=> GM3 + N-Acetyl-D-galactosamine (R04586, EC 3.2.1.52). Catalysed by hexosaminidase: hexB.
* Phenylpropanoate <=> cis-3-(Carboxy-ethyl)-3,5-cyclo-hexadiene-1,2-diol. Phenylpropanoate + Oxygen + NADH + H+ <=> cis-3-(Carboxy-ethyl)-3,5-cyclo-hexadiene-1,2-diol + NAD+ (R06782, EC 1.14.12.19). Catalysed by 3-phenylpropionate/trans-cinnamate dioxygenase ferredoxin reductase component: KAN5_14650.
* L-Selenocysteine <=> L-Selenocystathionine. O-Phosphorylhomoserine + L-Selenocysteine <=> L-Selenocystathionine + Orthophosphate (R04944, EC 2.5.1.48). Catalysed by cystathionine gamma-synthase: metB.
* L-Selenocystathionine <=> Selenohomocysteine. L-Selenocystathionine + H2O <=> Selenohomocysteine + Ammonia + Pyruvate (R04941, EC 4.4.1.13). Catalysed by cysteine-S-conjugate beta-lyase: KAN5_15180.
* Selenohomocysteine <=> L-Selenomethionine. Selenohomocysteine + 5-Methyltetrahydropteroyltri-L-glutamate <=> L-Selenomethionine + Tetrahydropteroyltri-L-glutamate (R09365, EC 2.1.1.14). Catalysed by 5-methyltetrahydropteroyltriglutamate--homocysteine methyltransferase: metE, KAN5_10950.
* L-Selenomethionine <=> Methaneselenol. L-Selenomethionine + H2O <=> Methaneselenol + Ammonia + 2-Oxobutanoate (R04770, EC 4.4.1.11). Catalysed by methionine-gamma-lyase: mdeA.
* L-Selenomethionine <=> Selenomethionyl-tRNA(Met). ATP + L-Selenomethionine + tRNA(Met) <=> AMP + Diphosphate + Selenomethionyl-tRNA(Met) (R04773, EC 6.1.1.10). Catalysed by methionyl-tRNA synthetase: metG (KAN5_14000).
* L-Selenocysteine <=> L-Selenocystathionine. O-Succinyl-L-homoserine + L-Selenocysteine <=> L-Selenocystathionine + Succinate (R04946, EC 2.5.1.48). Catalysed by cystathionine gamma-synthase: metB.
* GA2 <=> Lactosylceramide. GA2 + H2O <=> Lactosylceramide + N-Acetyl-D-galactosamine (R03492, EC 3.2.1.52). Catalysed by hexosaminidase: hexB.
* 2',3'-Cyclic GMP <=> Guanosine 3'-phosphate. 2',3'-Cyclic GMP + H2O <=> Guanosine 3'-phosphate (R05135, EC 3.1.4.16). Catalysed by 2',3'-cyclic-nucleotide 2'-phosphodiesterase / 3'-nucleotidase: cpdB.
* Guanosine 3'-phosphate <=> Guanosine. Guanosine 3'-phosphate + H2O <=> Guanosine + Orthophosphate (R02148, EC 3.1.3.6). Catalysed by 2',3'-cyclic-nucleotide 2'-phosphodiesterase / 3'-nucleotidase: cpdB; 5'/3'-nucleotidase: surE.
* trans-3-Chloroallyl aldehyde <=> trans-3-Chloro-2-propene-1-ol. trans-3-Chloro-2-propene-1-ol + NAD+ <=> trans-3-Chloroallyl aldehyde + NADH + H+ (R05233, EC 1.1.1.1). Catalysed by S-(hydroxymethyl)glutathione dehydrogenase / alcohol dehydrogenase: KAN5_10290.
* cis-3-Chloroallyl aldehyde <=> cis-3-Chloro-2-propene-1-ol. cis-3-Chloro-2-propene-1-ol + NAD+ <=> cis-3-Chloroallyl aldehyde + NADH + H+ (R05234, EC 1.1.1.1). Catalysed by S-(hydroxymethyl)glutathione dehydrogenase / alcohol dehydrogenase: KAN5_10290.
* Chloroacetic acid <=> Glycolate. Chloroacetic acid + H2O <=> Glycolate + Hydrochloric acid (R05287, EC 3.8.1.2). Catalysed by 2-haloacid dehalogenase: chd1 (KAN5_09660).
* cis-2-Chloro-4-carboxymethylenebut-2-en-1,4-olide <=> 2-Chloromaleylacetate. cis-2-Chloro-4-carboxymethylenebut-2-en-1,4-olide + H2O <=> 2-Chloromaleylacetate (R05511, EC 3.1.1.45). Catalysed by carboxymethylenebutenolidase: KAN5_03950, KAN5_20300.
* Reduced riboflavin <=> Riboflavin. Reduced riboflavin + NADP+ <=> Riboflavin + NADPH + H+ (R05707, EC 1.5.1.41). Catalysed by NAD(P)H-flavin reductase: fre.
* 1-(1-Alkenyl)-sn-glycero-3-phosphoethanolamine <=> O-1-Alk-1-enyl-2-acyl-sn-glycero-3-phosphoethanolamine. O-1-Alk-1-enyl-2-acyl-sn-glycero-3-phosphoethanolamine + H2O <=> 1-(1-Alkenyl)-sn-glycero-3-phosphoethanolamine + Carboxylate (R07379, EC 3.1.1.4). Catalysed by phospholipase A1/A2: KAN5_25430.
* 4-Fluoromuconolactone <=> 2-Maleylacetate. 4-Fluoromuconolactone + H2O <=> 2-Maleylacetate + Hydrofluoric acid (R08121, EC 3.1.1.45). Catalysed by carboxymethylenebutenolidase: KAN5_03950, KAN5_20300.
* Reduced riboflavin <=> Riboflavin. Reduced riboflavin + NAD+ <=> Riboflavin + NADH + H+ (R09750, EC 1.5.1.41). Catalysed by NAD(P)H-flavin reductase: fre.
* Linamarin <=> Acetone cyanohydrin. Linamarin + H2O <=> Acetone cyanohydrin + beta-D-Glucose (R10040, EC 3.2.1.21). Catalysed by beta-glucosidase: celD_1, celD_2.
* (S)-2-Aminobutanoate <=> gamma-L-Glutamyl-L-2-aminobutyrate. ATP + L-Glutamate + (S)-2-Aminobutanoate <=> ADP + Orthophosphate + gamma-L-Glutamyl-L-2-aminobutyrate (R10993, EC 6.3.2.2). Catalysed by glutamate---cysteine ligase: gshA.
* gamma-L-Glutamyl-L-2-aminobutyrate <=> Ophthalmate. ATP + gamma-L-Glutamyl-L-2-aminobutyrate + Glycine <=> ADP + Orthophosphate + Ophthalmate (R10994, EC 6.3.2.3). Catalysed by glutathione synthase: gshB.
* H. pylori KDO2-lipid IVA <=> Stearoyl-KDO2-lipid IVA. Octadecanoyl-[acyl-carrier protein] + H. pylori KDO2-lipid IVA <=> Stearoyl-KDO2-lipid IVA + Acyl-carrier protein (R12193, EC 2.3.1.-). Catalysed by Kdo2-lipid IVA lauroyltransferase/acyltransferase: htrB.
* Acyl-[acyl-carrier protein] <=> Acyl phosphate. Acyl-[acyl-carrier protein] + Orthophosphate <=> Acyl phosphate + Acyl-carrier protein (R12240, EC 2.3.1.274). Catalysed by phosphate acyltransferase: plsX (KAN5_08390).
* Daidzin <=> Daidzein. Daidzin + H2O <=> Daidzein + beta-D-Glucose (R13051, EC 3.2.1.21). Catalysed by beta-glucosidase: celD_1, celD_2.
* Acyl-[acyl-carrier protein] + Malonyl-[acyl-carrier protein] <=> 3-Oxoacyl-[acyl-carrier protein] + CO2 + Acyl-carrier protein (R02768, EC 2.3.1.179, 2.3.1.41). Catalysed by 3-oxoacyl-[acyl-carrier-protein] synthase I: fabB; 3-oxoacyl-[acyl-carrier-protein] synthase II: fabF.

## Other genes on the map
* ccoN (KAN5_09520): cytochrome c oxidase cbb3-type subunit I [K00404; EC 7.1.1.9]
* ccoO (KAN5_09510): cytochrome c oxidase cbb3-type subunit II [K00405]
* ccoP (KAN5_09490): cytochrome c oxidase cbb3-type subunit III [K00406]
* ccoQ (KAN5_09500): cytochrome c oxidase cbb3-type subunit IV [K00407]
* petA (KAN5_32470): ubiquinol-cytochrome c reductase iron-sulfur subunit [K00411; EC 7.1.1.8]
* KAN5_32480: ubiquinol-cytochrome c reductase cytochrome b subunit [K00412]
* KAN5_32490: ubiquinol-cytochrome c reductase cytochrome c1 subunit [K00413]
* ybgT (KAN5_06400): cytochrome bd-I ubiquinol oxidase subunit X [K00424; EC 7.1.1.7]
* oel1 (KAN5_26690): stearoyl-CoA desaturase (Delta-9 desaturase) [K00507; EC 1.14.19.1]
* atpB (KAN5_28300): F-type H+-transporting ATPase subunit a [K02108]
* atpF (KAN5_28320): F-type H+-transporting ATPase subunit b [K02109]
* atpE (KAN5_28310): F-type H+-transporting ATPase subunit c [K02110]
* atpA (KAN5_28340): F-type H+/Na+-transporting ATPase subunit alpha [K02111; EC 7.1.2.2, 7.2.2.1]
* atpD (KAN5_28360): F-type H+/Na+-transporting ATPase subunit beta [K02112; EC 7.1.2.2, 7.2.2.1]
* atpH (KAN5_28330): F-type H+-transporting ATPase subunit delta [K02113]
* atpC (KAN5_28370): F-type H+-transporting ATPase subunit epsilon [K02114]
* atpG (KAN5_28350): F-type H+-transporting ATPase subunit gamma [K02115]
* ctaG (KAN5_26290): cytochrome c oxidase assembly protein subunit 11 [K02258]
* coxA (KAN5_26300): cytochrome c oxidase subunit I [K02274; EC 7.1.1.9]
* KAN5_26310: cytochrome c oxidase subunit II [K02275; EC 7.1.1.9]
* coxC (KAN5_26280): cytochrome c oxidase subunit III [K02276; EC 7.1.1.9]
* KAN5_20910: cytochrome o ubiquinol oxidase subunit III [K02299]
* KAN5_20900: cytochrome o ubiquinol oxidase subunit IV [K02300]
* ftsI (KAN5_32640): cell division protein FtsI (penicillin-binding protein 3) [K03587; EC 3.4.16.4]
* mrcB (KAN5_02140): penicillin-binding protein 1B [K05365; EC 2.4.99.28, 3.4.16.4]
* mcrA (KAN5_23730): penicillin-binding protein 1A [K05366; EC 2.4.99.28, 3.4.16.4]
* mrdA (KAN5_06910): penicillin-binding protein 2 [K05515; EC 3.4.16.4]
* KAN5_06880: serine-type D-Ala-D-Ala carboxypeptidase (penicillin-binding protein 5/6) [K07258; EC 3.4.16.4]
* cyf (KAN5_24860): cytochrome c [K08738]

## Modules complete in this genome
* Serine biosynthesis, glycerate-3P => serine (M00020)
* Cysteine biosynthesis, serine => cysteine (M00021)
* Tryptophan biosynthesis, chorismate => tryptophan (M00023)
* Riboflavin biosynthesis, plants and bacteria, GTP => riboflavin/FMN/FAD (M00125)
* Ornithine biosynthesis, glutamate => ornithine (M00028)
* De novo purine biosynthesis, PRPP + glutamine => IMP (M00048)
* Cytochrome c oxidase, cbb3-type (M00156)
* Polyamine biosynthesis, arginine => agmatine => putrescine => spermidine (M00133)
* CMP-KDO biosynthesis, ribulose-5P => CMP-KDO (M00063)
* Cytochrome bd ubiquinol oxidase (M00153)
* Histidine degradation, histidine => N-formiminoglutamate => glutamate (M00045)
* Succinate dehydrogenase, prokaryotes (M00149)
* Citrate cycle, first carbon oxidation, oxaloacetate => 2-oxoglutarate (M00010)
* Citrate cycle, second carbon oxidation, 2-oxoglutarate => oxaloacetate (M00011)
* Glycolysis, core module involving three-carbon compounds (M00002)
* Gluconeogenesis, oxaloacetate => fructose-6P (M00003)
* Pentose phosphate pathway (Pentose phosphate cycle) (M00004)
* PRPP biosynthesis, ribose-5P => PRPP (M00005)
* Pentose phosphate pathway, oxidative phase, glucose-6P => ribulose-5P (M00006)
* NAD biosynthesis, aspartate => quinolinate => NAD (M00115)
* Ubiquinone biosynthesis, prokaryotes, chorismate (+ polyprenyl-PP) => ubiquinol (M00117)
* Glutathione biosynthesis, glutamate => glutathione (M00118)
* Pentose phosphate pathway, non-oxidative phase, fructose-6P => ribose-5P (M00007)
* Entner-Doudoroff pathway, glucose-6P => glyceraldehyde-3P + pyruvate (M00008)
* Citrate cycle (TCA cycle, Krebs cycle) (M00009)
* Proline biosynthesis, glutamate => proline (M00015)
* Lysine biosynthesis, succinyl-DAP pathway, aspartate => lysine (M00016)
* Methionine biosynthesis, aspartate => homoserine => methionine (M00017)
* Threonine biosynthesis, aspartate => homoserine => threonine (M00018)
* Coenzyme A biosynthesis, pantothenate => CoA (M00120)
* Cobalamin biosynthesis, cobyrinate a,c-diamide => cobalamin (M00122)
* Biotin biosynthesis, pimeloyl-ACP/CoA => biotin (M00123)
* Pyridoxal phosphate biosynthesis, erythrose-4P => pyridoxal-P (M00124)
* Assimilatory sulfate reduction, sulfate => H2S (M00176)
* Cytochrome bc1 complex respiratory unit (M00151)
* Cytochrome c oxidase, prokaryotes (M00155)
* UDP-Glc biosynthesis, Glc => UDP-Glc (M00549)
* Betaine biosynthesis, choline => betaine (M00555)
* Glycine cleavage system (M00621)
* Galactose degradation, Leloir pathway, galactose => alpha-D-glucose-1P (M00632)
* Cytochrome o ubiquinol oxidase (M00417)
* UDP-Gal biosynthesis, Gal => UDP-Gal (M00554)
* F-type ATPase, prokaryotes and chloroplasts (M00157)
* Phosphate acetyltransferase-acetate kinase pathway, acetyl-CoA => acetate (M00579)
* Leucine biosynthesis, 2-oxoisovalerate => 2-oxoisocaproate (M00432)
* Fatty acid biosynthesis, elongation (M00083)
* Pyruvate oxidation, pyruvate => acetyl-CoA (M00307)
* beta-Oxidation (M00087)
* Phosphatidylethanolamine (PE) biosynthesis, PA => PS => PE (M00093)
* Arginine biosynthesis, ornithine => arginine (M00844)
* Lipoic acid biosynthesis, plants and bacteria, octanoyl-ACP => dihydrolipoyl-E2/H (M00881)
* Proline degradation, proline => glutamate (M00970)
* UDP-GlcNAc biosynthesis, prokaryotes, Fru-6P => UDP-GlcNAc (M00909)
* UDP-MurNAc biosynthesis, Fru-6P => UDP-MurNAc (M00995)
* UDP-QuiNAc biosynthesis, UDP-GlcNAc => UDP-QuiNAc (M01009)
* UDP-ManNAcA biosynthesis, UDP-GlcNAc => UDP-ManNAcA (M01014)
* dTDP-D-Fuc4NAc biosynthesis, Glc-1P => dTDP-D-Fuc4NAc (M01025)
* Methylcitrate cycle (M00982)
* GDP-Man biosynthesis, Fru-6P => GDP-Man (M01000)
